One subsystem of AGORA2 Klebsiella pneumoniae subsp pneumoniae ST258 490, a genome-scale metabolic model of Klebsiella pneumoniae subsp pneumoniae ST258 490, version 2.01: 7 reactions and 10 genes.
Reactions are grouped by the subsystem they have in other AGORA2 strains.

reaction | equation | compartment | EC | gene rule | PMID
6-phospho-3-hexuloisomerase | D-arabino-6-Phospho-hex-3-ulose ⇌ D-Fructose 6-phosphate | cytoplasm | 5.3.1.27 | B333_RS0125290 or B333_RS0111420 or WP_002891476.1 or WP_002914200.1 or WP_002922139.1 or WP_002923185.1 | -
aldehyde dehydrogenase (formaldehyde, NAD) | formaldehyde + H2O + NAD+ → Formate + 2 H+ + NADH | cytoplasm | 1.2.1.46 | - | -
Formylmethanofurate Hydrolase | Formylmethanofuran + H2O ⇌ Formate + Methanofuran | cytoplasm | - | WP_004152693.1 | -
alpha,beta-Dihydroxyethyl-TPP:formaldehyde glycolaldehydetransferase | alpha,beta-Dihydroxyethyl-ThDP + formaldehyde ⇌ glycerone + H+ + Thiamine diphosphate | cytoplasm | - | WP_002891360.1 | -
D-Xylulose-5-phosphate:formaldehyde glycolaldehydetransferase | formaldehyde + D-xylulose 5-phosphate(2-) ⇌ glycerone + Glyceraldehyde 3-phosphate | cytoplasm | - | WP_002891360.1 | -
formaldehyde dehydrogenase | hydroxymethylglutathione + NAD+ ⇌ S-formylglutathionate(1-) + H+ + NADH | cytoplasm | 1.1.1, 1.1.1.284 | B333_RS0103945 | -
S-(hydroxymethyl)glutathione:NADP+ oxidoreductase | S-(hydroxymethyl)glutathione(1-) + NADP+ ⇌ S-formylglutathionate(1-) + H+ + NADPH | cytoplasm | 1.1.1.284 | WP_004140529.1 or B333_RS0103945 | -

Genes: B333_RS0125290, B333_RS0111420, WP_002891476.1, WP_002914200.1, WP_002922139.1, WP_002923185.1, WP_002891360.1, B333_RS0103945, WP_004152693.1, WP_004140529.1

Subsystem: Methane metabolism